Carbon fixation in photosynthetic organisms in Saccharothrix espanaensis (strain ATCC 51144 / DSM 44229 / JCM 9112 / NBRC 15066 / NRRL 15764)
Subsystem of Path2Models BMID000000142616, a genome-scale metabolic model of Saccharothrix espanaensis (strain ATCC 51144 / DSM 44229 / JCM 9112 / NBRC 15066 / NRRL 15764). It holds 17 reactions and 21 genes.
The model assigns no subsystems; reactions are grouped by the KEGG pathway of their KEGG reaction, so a group may be only a fragment of its pathway. Arrows are two-way because the pipeline did not curate directions.

- D-fructofuranose 1,6-bisphosphate(4-) <-> D-glyceraldehyde 3-phosphate + glycerone phosphate in the intracellular. D-fructose-1,6-bisphosphate D-glyceraldehyde-3-phosphate-lyase (glycerone-phosphate-forming) (EC 4.1.2.13), encoded by BN6_21360 or BN6_63900 or BN6_83010.
- H(+) + NADH(2-) + 3-phosphonato-D-glyceroyl phosphate(4-) <-> D-glyceraldehyde 3-phosphate + NAD(+) + phosphate in the intracellular. D-glyceraldehyde-3-phosphate:NAD+ oxidoreductase (phosphorylating) (EC 1.2.1.12, 1.2.1.13, 1.2.1.59), encoded by BN6_62740.
- glycerone phosphate <-> D-glyceraldehyde 3-phosphate in the intracellular. D-glyceraldehyde-3-phosphate aldose-ketose-isomerase (EC 5.3.1.1), encoded by BN6_62720.
- sedoheptulose 7-phosphate(2-) + D-glyceraldehyde 3-phosphate <-> D-xylulose 5-phosphate(2-) + D-ribose 5-phosphate in the intracellular. Sedoheptulose-7-phosphate:D-glyceraldehyde-3-phosphate glycolaldehyde transferase (EC 2.2.1.1), encoded by BN6_56730 or BN6_56740 or BN6_62600 or BN6_68550 or BN6_68560.
- D-ribulose 5-phosphate(2-) <-> D-ribose 5-phosphate in the intracellular. D-ribose-5-phosphate aldose-ketose-isomerase (EC 5.3.1.20, 5.3.1.6), encoded by BN6_13480.
- D-xylulose 5-phosphate(2-) <-> D-ribulose 5-phosphate(2-) in the intracellular. D-Ribulose-5-phosphate 3-epimerase (EC 5.1.3.1), encoded by BN6_62950.
- D-xylulose 5-phosphate(2-) + D-erythrose 4-phosphate(2-) <-> D-glyceraldehyde 3-phosphate + beta-D-fructofuranose 6-phosphate(2-) in the intracellular. D-Fructose 6-phosphate:D-glyceraldehyde-3-phosphate glycolaldehyde transferase (EC 2.2.1.1), encoded by BN6_56730 or BN6_56740 or BN6_62600 or BN6_68550 or BN6_68560.
- H(+) + 3-phosphonato-D-glyceroyl phosphate(4-) + NADPH <-> NADP(+) + D-glyceraldehyde 3-phosphate + phosphate in the intracellular. D-glyceraldehyde-3-phosphate:NADP+ oxidoreductase (phosphorylating) (EC 1.2.1.13, 1.2.1.59), encoded by BN6_62740.
- H(+) + oxaloacetate + NADPH <-> NADP(+) + (S)-malate in the intracellular. (S)-malate:NADP+ oxidoreductase (EC 1.1.1.299, 1.1.1.82), encoded by BN6_77990.
- H(+) + NADH(2-) + oxaloacetate <-> NAD(+) + (S)-malate in the intracellular. (S)-malate:NAD+ oxidoreductase (EC 1.1.1.299, 1.1.1.37, 1.1.1.38), encoded by BN6_77990.
- NAD(+) + (S)-malate <-> NADH(2-) + CO(2) + pyruvate in the intracellular. (S)-malate:NAD+ oxidoreductase (decarboxylating) (EC 1.1.1.38, 1.1.1.39, 1.1.1.40, 4.1.1.3), encoded by BN6_05070 or BN6_75500.
- CO(2) + ADP + phosphoenolpyruvate <-> ATP + oxaloacetate in the intracellular. ATP:oxaloacetate carboxy-lyase (transphosphorylating;phosphoenolpyruvate-forming) (EC 4.1.1.49), encoded by BN6_84020.
- H(+) + oxaloacetate + phosphate <-> CO(2) + H2O + phosphoenolpyruvate in the intracellular. phosphate:oxaloacetate carboxy-lyase (adding phosphate;phosphoenolpyruvate-forming) (EC 4.1.1.31), encoded by BN6_84020.
- pyruvate + L-glutamate <-> 2-oxoglutarate + L-alanine zwitterion in the intracellular. L-Alanine:2-oxoglutarate aminotransferase (EC 2.6.1.2), encoded by BN6_65700 or BN6_75210.
- H2O + D-fructofuranose 1,6-bisphosphate(4-) <-> beta-D-fructofuranose 6-phosphate(2-) + phosphate in the intracellular. D-Fructose-1,6-bisphosphate 1-phosphohydrolase (EC 3.1.3.11), encoded by BN6_08090 or BN6_16470.
- D-erythrose 4-phosphate(2-) + glycerone phosphate <-> sedoheptulose 1,7-bisphosphate(4-) in the intracellular. Sedoheptulose 1,7-bisphosphate D-glyceraldehyde-3-phosphate-lyase (EC 4.1.2.-, 4.1.2.13), encoded by BN6_21360 or BN6_63900 or BN6_83010.
- 3-phosphonato-D-glyceroyl phosphate(4-) + ADP <-> 3-phospho-D-glycerate + ATP in the intracellular. ATP:3-phospho-D-glycerate 1-phosphotransferase (EC 2.7.2.3), encoded by BN6_62730.

Genes: BN6_21360, BN6_63900, BN6_83010, BN6_62740, BN6_62720, BN6_08090, BN6_16470, BN6_62730, BN6_77990, BN6_56730, BN6_56740, BN6_62600, BN6_68550, BN6_68560, BN6_13480, BN6_62950, BN6_05070, BN6_75500, BN6_84020, BN6_65700, BN6_75210